Propanoate metabolism in Helicobacter pylori F16
Subsystem of AGORA2 Helicobacter pylori F16, a genome-scale metabolic model of Helicobacter pylori F16, version 2.01. It holds 8 reactions and 12 genes.
Reactions are grouped by the subsystem they have in other AGORA2 strains.

1. ATP:branched-chain-fatty-acid 1-phosphotransferase
   ATP + H+ + Isobutyrate, 2-Methylpropanoate ⇌ 2-Methylpropanoyl phosphate + ADP  (cytoplasm)
   Genes: WP_000909708.1

2. (S)-Methylmalonyl-CoA hydrolase
   H2O + (S)-methylmalonyl-CoA(5-) ⇌ Methylmalonate + CoA + H+  (cytoplasm)
   Genes: HPF16_RS04455
   MetaNetX MNXR84987

3. 3-Oxopropanoate:NADP+ oxidoreductase (decarboxylating, CoA-acetylating)
   CoA + 3-oxopropanoate + NADP+ ⇌ H+ + Malonyl-CoA + NADPH  (cytoplasm)
   Genes: WP_000860936.1 or HPF16_RS05755
   MetaNetX MNXR8994

4. Malonyl CoA pyruvate carboxytransferase
   Malonyl-CoA + Pyruvate ⇌ Acetyl-CoA + Oxaloacetate  (cytoplasm)
   Genes: WP_001124535.1 or HPF16_RS01900
   MetaNetX MNXR14578

5. S 2 Methyl 3 oxopropanoyl CoA pyruvate carboxyltransferase
   (S)-methylmalonyl-CoA(5-) + Pyruvate ⇌ Oxaloacetate + Propanoyl-CoA  (cytoplasm)
   Genes: HPF16_RS01900 or WP_001124535.1
   MetaNetX MNXR84576

6. Phosphate acetyltransferase, EC 2.3.1.8
   phosphate + Propanoyl-CoA → CoA + Propanoyl phosphate  (cytoplasm)
   Genes: WP_041200731.1 or HPF16_RS04520
   MetaNetX MNXR4501

7. Propionate kinase, EC 2.7.2.1
   ADP + Propanoyl phosphate ⇌ ATP + Propionate  (cytoplasm)
   Genes: HPF16_RS04515 or WP_000404842.1
   MetaNetX MNXR4375

8. Acetate Coenzyme A Ligase (ADP-Forming), EC 6.2.1.13
   ATP + CoA + Propionate → ADP + phosphate + Propanoyl-CoA  (cytoplasm)
   Genes: unknown gene and (WP_001175388.1 or HPF16_RS02095)
   MetaNetX MNXR95221

Genes: WP_001175388.1, HPF16_RS02095, WP_000909708.1, WP_001124535.1, HPF16_RS01900, HPF16_RS04455, WP_000860936.1, HPF16_RS05755, HPF16_RS04515, WP_000404842.1, WP_041200731.1, HPF16_RS04520